Alternate Carbon Metabolism in an organism or community that the file does not name
Subsystem of iCV675 (Cecilio8422/iHol_GSMM), a genome-scale metabolic model of an organism or community that the file does not name. It holds 33 reactions and 48 genes.

1. alcohol dehydrogenase (glycerol), EC 1.1.1.1
   D-Glyceraldehyde + H+ + Nicotinamide adenine dinucleotide - reduced ⇌ Glycerol + Nicotinamide adenine dinucleotide  (boundary)
   Genes: RBRH_00012

2. glycerol kinase, EC 2.7.1.30
   ATP + Glycerol → ADP + Glycerol 3-phosphate + H+  (boundary)
   Genes: RBRH_00017 or RBRH_00214 or RBRH_02000

3. glycerol-3-phosphate dehydrogenase (NADP), EC 1.1.1.94
   Glycerol 3-phosphate + Nicotinamide adenine dinucleotide phosphate ⇌ Dihydroxyacetone phosphate + H+ + Nicotinamide adenine dinucleotide phosphate - reduced  (boundary)
   Genes: RBRH_02191

4. tartronate semialdehyde reductase, EC 1.1.1.60
   2-Hydroxy-3-oxopropanoate + H+ + Nicotinamide adenine dinucleotide - reduced ⇌ (R)-Glycerate + Nicotinamide adenine dinucleotide  (boundary)
   Genes: RBRH_03997

5. Formate dehydrogenase, EC 1.17.1.9
   Formate + Nicotinamide adenine dinucleotide → CO2 + Nicotinamide adenine dinucleotide - reduced  (boundary)
   Genes: RBRH_03947 or (RBRH_00067 and RBRH_00068 and RBRH_00069 and RBRH_00070)

6. gluconokinase, EC 2.7.1.12
   ATP + D-Gluconate → 6-Phospho-D-gluconate + ADP + H+  (boundary)
   Genes: RBRH_01682

7. 2-dehydro-3-deoxygluconokinase, EC 2.7.1.45
   2-Dehydro-3-deoxy-D-gluconate + ATP → 2-Dehydro-3-deoxy-D-gluconate 6-phosphate + ADP + H+  (boundary)
   Genes: RBRH_00540

8. Phosphoglycolate phosphatase, EC 3.1.3.18
   2-Phosphoglycolate + H2O → Glycolate + Phosphate  (boundary)
   Genes: RBRH_00057 or RBRH_00060 or RBRH_02383 or RBRH_02606

9. Glycolate oxidase
   Glycolate + Ubiquinone-8 → Glyoxylate + Ubiquinol-8  (boundary)
   Genes: RBRH_01658 and RBRH_01660 and RBRH_01659

10. Glycolate oxidase
   Glycolate + Menaquinone 8 → Glyoxylate + Menaquinol 8  (boundary)
   Genes: RBRH_01658 and RBRH_01660 and RBRH_01659

11. Glycolate oxidase
   2-Demethylmenaquinone 8 + Glycolate → 2-Demethylmenaquinol 8 + Glyoxylate  (boundary)
   Genes: RBRH_01658 and RBRH_01660 and RBRH_01659

12. N-acetylglucosamine-6-phosphate deacetylase, EC 3.5.1.25
   N-Acetyl-D-glucosamine 6-phosphate + H2O → Acetate + D-Glucosamine 6-phosphate  (boundary)
   Genes: RBRH_02174

13. 2-oxopent-4-enoate hydratase, EC 4.2.1.80
   H2O + 2-Oxopent-4-enoate → 4-Hydroxy-2-oxopentanoate  (boundary)
   Genes: RBRH_00200

14. 4-hydroxy-2-oxopentanoate aldolase, EC 4.1.2, 4.1.2.n4, 4.1.3.39
   4-Hydroxy-2-oxopentanoate → Acetaldehyde + Pyruvate  (boundary)
   Genes: RBRH_00203

15. methylisocitrate lyase, EC 4.1.3.30
   methylisocitrate ⇌ Pyruvate + Succinate  (boundary)
   Genes: RBRH_00393

16. D(-)-tartrate dehydratase, EC 4.2.1.81
   D-tartrate → H2O + Oxaloacetate  (boundary)
   Genes: RBRH_03929

17. 2-methylcitrate synthase, EC 4.1.3.31
   H2O + Oxaloacetate + Propanoyl-CoA ⇌ 2-Methylcitrate + Coenzyme A + H+  (boundary)
   Genes: RBRH_00392

18. 2-methylcitrate dehydratase (2-methyl-trans-aconitate forming), EC 4.2.1.117
   H2O + mtac ⇌ 2-Methylcitrate  (boundary)
   Genes: RBRH_00391

19. UDPglucose 4-epimerase, EC 5.1.3.2
   UDPglucose ⇌ UDPgalactose  (boundary)
   Genes: RBRH_01447 or RBRH_01454

20. arabinose-5-phosphate isomerase, EC 5.3.1.13
   D-Ribulose 5-phosphate ⇌ D-Arabinose 5-phosphate  (boundary)
   Genes: RBRH_02131

21. phosphomannomutase / phosphoglucomutase, EC 5.4.2.2
   D-Glucose 1-phosphate ⇌ D-Glucose 6-phosphate  (boundary)
   Genes: RBRH_01444

22. alpha,alpha-trehalose-phosphate synthase (UDP-forming), EC 2.4.1.15
   D-Glucose 6-phosphate + UDPglucose → H+ + alpha,alpha'-Trehalose 6-phosphate + UDP  (boundary)
   Genes: RBRH_01389 or RBRH_01576 or RBRH_02429

23. trehalose-phosphatase, EC 3.1.3.12
   H2O + alpha,alpha'-Trehalose 6-phosphate → Phosphate + Trehalose  (boundary)
   Genes: RBRH_02430

24. phosphomannomutase / phosphoglucomutase, EC 5.4.2.8
   D-Mannose 1-phosphate ⇌ D-Mannose 6-phosphate  (boundary)
   Genes: RBRH_01444

25. mannose-1-phosphate guanylyltransferase / mannose-6-phosphate isomerase, EC 5.3.1.8
   D-Mannose 6-phosphate ⇌ D-Fructose 6-phosphate  (boundary)
   Genes: RBRH_03895

26. acetate-CoA ligase (ADP-forming), EC 6.2.1.13
   ATP + Coenzyme A + Propionate (n-C3:0) → ADP + Phosphate + Propanoyl-CoA  (boundary)
   Genes: RBRH_03924

27. phenylacetate-CoA ligase, EC 6.2.1.30
   ATP + Coenzyme A + Phenylacetic acid → AMP + Phenylacetyl-CoA + Diphosphate  (boundary)
   Genes: RBRH_02378

28. ring 1,2-phenylacetyl-CoA epoxidase (NADPH)
   H+ + Nicotinamide adenine dinucleotide phosphate - reduced + O2 + Phenylacetyl-CoA → H2O + Nicotinamide adenine dinucleotide phosphate + Ring 1,2-epoxyphenylacetyl-CoA  (boundary)
   Genes: RBRH_00383 and RBRH_00382 and RBRH_00381 and RBRH_00380 and RBRH_00379

29. ring 1,2-epoxyphenylacetyl-CoA isomerase (oxepin-CoA forming)
   Ring 1,2-epoxyphenylacetyl-CoA ⇌ 2-oxepin-2(3H)-ylideneacetyl-CoA  (boundary)
   Genes: RBRH_02376

30. 2,3-dehydroadipyl-CoA hydratase, EC 4.2.1.17
   2,3-dehydroadipyl-CoA + H2O ⇌ (3S)-3-Hydroxyadipyl-CoA  (boundary)
   Genes: RBRH_02234 or RBRH_02373

31. glycerol-2-phosphate phosphatase, EC 3.1.3.19
   Glycerol 2-phosphate + H2O → Glycerol + Phosphate  (boundary)
   Genes: RBRH_03967

32. 2-methylisocitrate dehydratase, EC 4.2.1.99
   cis-2-Methylaconitate + H2O ⇌ methylisocitrate  (boundary)
   Genes: unknown gene

33. 2-methylaconitate isomerase, EC 5.3.3.-
   cis-2-Methylaconitate ⇌ mtac  (boundary)
   Genes: RBRH_00390